# Cardiolipin Biosynthesis CL(a-13:0/14:0/15:0/i-22:0) (SMP0309292)

Organism: Mus musculus
Category: Metabolite Pathway / Metabolic

## Summary
Cardiolipin (CL) is an important component of the inner mitochondrial membrane where it constitutes about 20% of the total lipid composition. It is essential for the optimal function of numerous enzymes that are involved in mitochondrial energy metabolism (Wikipedia). Cardiolipin biosynthesis occurs mainly in the mitochondria, but there also exists an alternative synthesis route for CDP-diacylglycerol that takes place in the endoplasmic reticulum. This second route may supplement this pathway. All membrane-localized enzymes are coloured dark green in the image. First, dihydroxyacetone phosphate (or glycerone phosphate) from glycolysis is used by the cytosolic enzyme glycerol-3-phosphate dehydrogenase [NAD(+)] to synthesize sn-glycerol 3-phosphate. Second, the mitochondrial outer membrane enzyme glycerol-3-phosphate acyltransferase esterifies an acyl-group to the sn-1 position of sn-glycerol 3-phosphate to form 1-acyl-sn-glycerol 3-phosphate (lysophosphatidic acid or LPA). Third, the enzyme 1-acyl-sn-glycerol-3-phosphate acyltransferase converts LPA into phosphatidic acid (PA or 1,2-diacyl-sn-glycerol 3-phosphate) by esterifying an acyl-group to the sn-2 position of the glycerol backbone. PA is then transferred to the inner mitochondrial membrane to continue cardiolipin synthesis. Fourth, magnesium-dependent phosphatidate cytidylyltransferase catalyzes the conversion of PA into CDP-diacylglycerol. Fifth, CDP-diacylglycerol--glycerol-3-phosphate 3-phosphatidyltransferase synthesizes phosphatidylglycerophosphate (PGP). Sixth, phosphatidylglycerophosphatase and protein-tyrosine phosphatase dephosphorylates PGP to form phosphatidylglycerol (PG). Last, cardiolipin synthase catalyzes the synthesis of cardiolipin by transferring a phosphatidyl group from a second CDP-diacylglycerol to PG. It requires a divalent metal cation cofactor.

## References
PMID 3027100, PMID 3755721, PMID 3015943, PMID 1721057, PMID 16682971, PMID 16141072